One subsystem of 2702.194 (emmamglass/bacterialvaginosis_interactions), a genome-scale metabolic model of Gardnerella vaginalis: 3 reactions and 3 genes.
The model file names no subsystems; reactions are grouped by the subsystem or pathway that their identifiers have in BiGG, VMH, KEGG or MetaCyc, so a group may be only a fragment of its pathway.
The model names genes by KEGG entries, such as gvg:HMPREF0421_21239. These are probably homologs, not this organism's own genes.

1. D-Arabino-Hex-3-Ulose-6-Phosphate Isomerase, EC 5.3.1.27
   D-arabino-6-Phospho-hex-3-ulose <=> D-fructose-6-phosphate  (cytosol)
   Genes: gvg:HMPREF0421_21239

2. carbon-monoxide,water:ferredoxin oxidoreductase, EC 1.2.7.4
   CO2 + 3 H+ + Reducedferredoxin <=> CO + H2O + Oxidizedferredoxin  (cytosol)
   Genes: cthm:CFE_0172

3. Fructose-Bisphosphate Aldolase, Putative, EC 4.1.2.13
   Glycerone-phosphate + Glyceraldehyde3-phosphate <=> D-fructose-1,6-bisphosphate  (cytosol)
   Genes: gvg:HMPREF0421_20056

Subsystem: Methane metabolism